# Lysine biosynthesis - Lacticaseibacillus paracasei LOCK919
KEGG pathway lcl00300
Organism: Lacticaseibacillus paracasei LOCK919 (Prokaryotes > Bacteria > Bacilli > Lacticaseibacillus)
Derived from the reference map by orthology, which does not show that the pathway is active here.
Class: Metabolism > Amino acid metabolism

[Lysine biosynthesis, acetyl-DAP pathway, aspartate => lysine (module M00525, complete in this genome)]
(1) L-Aspartate => 4-Phospho-L-aspartate. ATP + L-Aspartate <=> ADP + 4-Phospho-L-aspartate (R00480, EC 2.7.2.4). Catalysed by aspartate kinase: LOCK919_0104, LOCK919_2331.
(2) 4-Phospho-L-aspartate => L-Aspartate 4-semialdehyde. L-Aspartate 4-semialdehyde + Orthophosphate + NADP+ <=> 4-Phospho-L-aspartate + NADPH + H+ (R02291, EC 1.2.1.11). Catalysed by aspartate-semialdehyde dehydrogenase: LOCK919_0106.
(3) L-Aspartate 4-semialdehyde => (2S,4S)-4-Hydroxy-2,3,4,5-tetrahydrodipicolinate. L-Aspartate 4-semialdehyde + Pyruvate <=> (2S,4S)-4-Hydroxy-2,3,4,5-tetrahydrodipicolinate + H2O (R10147, EC 4.3.3.7). Catalysed by 4-hydroxy-tetrahydrodipicolinate synthase: LOCK919_0100, LOCK919_2964.
(4) (2S,4S)-4-Hydroxy-2,3,4,5-tetrahydrodipicolinate => 2,3,4,5-Tetrahydrodipicolinate. 2,3,4,5-Tetrahydrodipicolinate + NAD+ + H2O <=> (2S,4S)-4-Hydroxy-2,3,4,5-tetrahydrodipicolinate + NADH + H+ (R04198, EC 1.17.1.8). Catalysed by 4-hydroxy-tetrahydrodipicolinate reductase: LOCK919_0099. Alternatively: 2,3,4,5-Tetrahydrodipicolinate + NADP+ + H2O <=> (2S,4S)-4-Hydroxy-2,3,4,5-tetrahydrodipicolinate + NADPH + H+ (R04199, EC 1.17.1.8). Catalysed by 4-hydroxy-tetrahydrodipicolinate reductase: LOCK919_0099.
(5) 2,3,4,5-Tetrahydrodipicolinate => N-Acetyl-L-2-amino-6-oxopimelate. 2,3,4,5-Tetrahydrodipicolinate + Acetyl-CoA + H2O <=> N-Acetyl-L-2-amino-6-oxopimelate + CoA (R04364, EC 2.3.1.89). Catalysed by tetrahydrodipicolinate N-acetyltransferase: LOCK919_0102.
(6) N-Acetyl-L-2-amino-6-oxopimelate => N6-Acetyl-LL-2,6-diaminoheptanedioate. N6-Acetyl-LL-2,6-diaminoheptanedioate + 2-Oxoglutarate <=> N-Acetyl-L-2-amino-6-oxopimelate + L-Glutamate (R04467, EC 2.6.1.-). Catalysed by aminotransferase: LOCK919_0967, LOCK919_2336.
(7) N6-Acetyl-LL-2,6-diaminoheptanedioate <=> LL-2,6-Diaminoheptanedioate. N6-Acetyl-LL-2,6-diaminoheptanedioate + H2O <=> Acetate + LL-2,6-Diaminoheptanedioate (R02733, EC 3.5.1.47). Catalysed by N-acetyldiaminopimelate deacetylase: LOCK919_0101.
(8) LL-2,6-Diaminoheptanedioate <=> meso-2,6-Diaminoheptanedioate (R02735, EC 5.1.1.7). Catalysed by diaminopimelate epimerase: LOCK919_0105.
(9) meso-2,6-Diaminoheptanedioate => L-Lysine. meso-2,6-Diaminoheptanedioate <=> L-Lysine + CO2 (R00451, EC 4.1.1.20). Catalysed by diaminopimelate decarboxylase: LOCK919_0103.

[Further reactions]
* 2-Oxoadipate <=> L-2-Aminoadipate. L-2-Aminoadipate + 2-Oxoglutarate <=> 2-Oxoadipate + L-Glutamate (R01939, EC 2.6.1.39). Catalysed by 2-aminoadipate transaminase: LOCK919_2872.
* N-Succinyl-LL-2,6-diaminoheptanedioate => LL-2,6-Diaminoheptanedioate. N-Succinyl-LL-2,6-diaminoheptanedioate + H2O <=> Succinate + LL-2,6-Diaminoheptanedioate (R02734, EC 3.5.1.18). Catalysed by succinyl-diaminopimelate desuccinylase: LOCK919_1964, LOCK919_1355.
* meso-2,6-Diaminoheptanedioate => UDP-N-acetylmuramoyl-L-alanyl-gamma-D-glutamyl-meso-2,6-diaminopimelate. ATP + UDP-N-acetylmuramoyl-L-alanyl-D-glutamate + meso-2,6-Diaminoheptanedioate <=> ADP + Orthophosphate + UDP-N-acetylmuramoyl-L-alanyl-gamma-D-glutamyl-meso-2,6-diaminopimelate (R02788, EC 6.3.2.13). Catalysed by UDP-N-acetylmuramoyl-L-alanyl-D-glutamate--2,6-diaminopimelate ligase: LOCK919_0239.
* UDP-N-acetylmuramoyl-L-alanyl-gamma-D-glutamyl-meso-2,6-diaminopimelate => UDP-N-acetylmuramoyl-L-alanyl-D-glutamyl-6-carboxy-L-lysyl-D-alanyl-D-alanine. ATP + UDP-N-acetylmuramoyl-L-alanyl-gamma-D-glutamyl-meso-2,6-diaminopimelate + D-Alanyl-D-alanine <=> ADP + Orthophosphate + UDP-N-acetylmuramoyl-L-alanyl-D-glutamyl-6-carboxy-L-lysyl-D-alanyl-D-alanine (R04617, EC 6.3.2.10). Catalysed by UDP-N-acetylmuramoyl-tripeptide--D-alanyl-D-alanine ligase: LOCK919_2781.
* L-Homoserine <=> L-Aspartate 4-semialdehyde. L-Homoserine + NAD+ <=> L-Aspartate 4-semialdehyde + NADH + H+ (R01773, EC 1.1.1.3). Catalysed by homoserine dehydrogenase: LOCK919_2330.
* L-Homoserine <=> L-Aspartate 4-semialdehyde. L-Homoserine + NADP+ <=> L-Aspartate 4-semialdehyde + NADPH + H+ (R01775, EC 1.1.1.3). Catalysed by homoserine dehydrogenase: LOCK919_2330.

[Modules complete in this genome]
* Lysine biosynthesis, acetyl-DAP pathway, aspartate => lysine (M00525)
